Pathway: Metabolic pathways - Enterococcus saigonensis (part 2 of 5)
KEGG pathway esg01100
Organism: Enterococcus saigonensis (Prokaryotes > Bacteria > Bacilli > Enterococcus)
Derived from the reference map by orthology, which does not show that the pathway is active here.

[Adenine ribonucleotide biosynthesis, IMP => ADP,ATP (module M00049, complete in this genome)]
Step 4: ADP <=> ATP. ATP + NDP <=> ADP + Nucleoside triphosphate (R00331, EC 2.7.4.6). Catalysed by nucleoside-diphosphate kinase: ndk.

[C1-unit interconversion, prokaryotes (module M00140, complete in this genome)]
Step 1: Tetrahydrofolate <=> 5,10-Methylenetetrahydrofolate. 5,10-Methylenetetrahydrofolate + Glycine + H2O <=> Tetrahydrofolate + L-Serine (R00945, EC 2.1.2.1). Catalysed by glycine hydroxymethyltransferase: glyA (EsVE80_04370).
Step 2: 5,10-Methylenetetrahydrofolate <=> 5,10-Methenyltetrahydrofolate. 5,10-Methylenetetrahydrofolate + NADP+ <=> 5,10-Methenyltetrahydrofolate + NADPH (R01220, EC 1.5.1.5). Catalysed by methylenetetrahydrofolate dehydrogenase (NADP+) / methenyltetrahydrofolate cyclohydrolase: folD (EsVE80_08210).
Step 3: 5,10-Methenyltetrahydrofolate <=> 10-Formyltetrahydrofolate. 5,10-Methenyltetrahydrofolate + H2O <=> 10-Formyltetrahydrofolate + H+ (R01655, EC 3.5.4.9). Catalysed by methylenetetrahydrofolate dehydrogenase (NADP+) / methenyltetrahydrofolate cyclohydrolase: folD; methenyltetrahydrofolate cyclohydrolase: EsVE80_00970.
Step 4: 10-Formyltetrahydrofolate <=> Tetrahydrofolate. Tetrahydrofolate + Formate + ATP <=> ADP + Orthophosphate + 10-Formyltetrahydrofolate (R00943, EC 6.3.4.3). Catalysed by formate--tetrahydrofolate ligase: fhs2 (EsVE80_00980), fhs1 (EsVE80_09200).

[Formaldehyde assimilation, ribulose monophosphate pathway (module M00345, complete in this genome)]
Step 1: D-Ribulose 5-phosphate + Formaldehyde <=> D-arabino-Hex-3-ulose 6-phosphate (R05338, EC 4.1.2.43). Catalysed by 3-hexulose-6-phosphate synthase: EsVE80_07410.
Step 2: D-arabino-Hex-3-ulose 6-phosphate <=> D-Fructose 6-phosphate (R05339, EC 5.3.1.27). Catalysed by 6-phospho-3-hexuloisomerase: EsVE80_07420.
Step 3: D-Fructose 6-phosphate <=> D-Fructose 1,6-bisphosphate. Reaction R00756 (pfkA), as in step 3 of module M00001.
Step 4: D-Fructose 1,6-bisphosphate <=> D-Glyceraldehyde 3-phosphate. Reaction R01068 (fba), as in step 4 of module M00001.

[Histidine degradation, histidine => N-formiminoglutamate => glutamate (module M00045, complete in this genome)]
Step 1: L-Histidine <=> Urocanate. L-Histidine <=> Urocanate + Ammonia (R01168, EC 4.3.1.3). Catalysed by histidine ammonia-lyase: hutH (EsVE80_01000).
Step 2: Urocanate <=> 4-Imidazolone-5-propanoate. 4-Imidazolone-5-propanoate <=> Urocanate + H2O (R02914, EC 4.2.1.49). Catalysed by urocanate hydratase: hutU (EsVE80_00920).
Step 3: 4-Imidazolone-5-propanoate <=> N-Formimino-L-glutamate. 4-Imidazolone-5-propanoate + H2O <=> N-Formimino-L-glutamate (R02288, EC 3.5.2.7). Catalysed by imidazolonepropionase: hutI (EsVE80_00930).
Step 4: N-Formimino-L-glutamate <=> N-Formyl-L-glutamate. Reaction R02286. No gene is listed for this step.
Step 5: N-Formyl-L-glutamate <=> L-Glutamate. Reaction R00525. No gene is listed for this step.
* Alternative to steps 4-5: N-Formimino-L-glutamate <=> L-Glutamate. 5-Formiminotetrahydrofolate + L-Glutamate <=> Tetrahydrofolate + N-Formimino-L-glutamate (R02287, EC 2.1.2.5). Catalysed by glutamate formiminotransferase / 5-formyltetrahydrofolate cyclo-ligase: EsVE80_00960.

[Coenzyme A biosynthesis, pantothenate => CoA (module M00120, complete in this genome)]
Step 1: Pantothenate <=> D-4'-Phosphopantothenate. ATP + Pantothenate <=> ADP + D-4'-Phosphopantothenate (R03018, EC 2.7.1.33). Catalysed by type I pantothenate kinase: coaA (EsVE80_23470).
Step 2: D-4'-Phosphopantothenate <=> (R)-4'-Phosphopantothenoyl-L-cysteine. CTP + D-4'-Phosphopantothenate + L-Cysteine <=> CMP + Diphosphate + (R)-4'-Phosphopantothenoyl-L-cysteine (R04231, EC 6.3.2.5). Catalysed by phosphopantothenate---cysteine ligase (CTP): coab (EsVE80_18480).
Step 3: (R)-4'-Phosphopantothenoyl-L-cysteine <=> Pantetheine 4'-phosphate. (R)-4'-Phosphopantothenoyl-L-cysteine <=> Pantetheine 4'-phosphate + CO2 (R03269, EC 4.1.1.36). Catalysed by phosphopantothenoylcysteine decarboxylase: coaC (EsVE80_18490).
Step 4: Pantetheine 4'-phosphate <=> Dephospho-CoA. ATP + Pantetheine 4'-phosphate <=> Diphosphate + Dephospho-CoA (R03035, EC 2.7.7.3). Catalysed by pantetheine-phosphate adenylyltransferase: coaD (EsVE80_14910).
Step 5: Dephospho-CoA <=> CoA. ATP + Dephospho-CoA <=> ADP + CoA (R00130, EC 2.7.1.24). Catalysed by dephospho-CoA kinase: coaE (EsVE80_14760).

[Galactose degradation, Leloir pathway, galactose => alpha-D-glucose-1P (module M00632, complete in this genome)]
Step 1: D-Galactose <=> alpha-D-Galactose (R10619, EC 5.1.3.3). Catalysed by aldose 1-epimerase: galM (EsVE80_16800).
Step 2: alpha-D-Galactose <=> alpha-D-Galactose 1-phosphate. ATP + alpha-D-Galactose <=> ADP + alpha-D-Galactose 1-phosphate (R01092, EC 2.7.1.6). Catalysed by galactokinase: galK (EsVE80_10510).
Step 3: alpha-D-Galactose 1-phosphate + UDP-glucose <=> UDP-alpha-D-galactose + D-Glucose 1-phosphate. UDP-glucose + alpha-D-Galactose 1-phosphate <=> D-Glucose 1-phosphate + UDP-alpha-D-galactose (R00955, EC 2.7.7.12). Catalysed by UDPglucose--hexose-1-phosphate uridylyltransferase: galT (EsVE80_10530).
Step 4: UDP-alpha-D-galactose <=> UDP-glucose. UDP-glucose <=> UDP-alpha-D-galactose (R00291, EC 5.1.3.2). Catalysed by UDP-glucose 4-epimerase: galE3 (EsVE80_10520).

[Leucine biosynthesis, 2-oxoisovalerate => 2-oxoisocaproate (module M00432, complete in this genome)]
Step 1: 3-Methyl-2-oxobutanoic acid + Acetyl-CoA <=> alpha-Isopropylmalate. alpha-Isopropylmalate + CoA <=> Acetyl-CoA + 3-Methyl-2-oxobutanoic acid + H2O (R01213, EC 2.3.3.13). Catalysed by 2-isopropylmalate synthase: leuA (EsVE80_20460).
Step 2: alpha-Isopropylmalate => (2R,3S)-3-Isopropylmalate. alpha-Isopropylmalate <=> 2-Isopropylmaleate + H2O (R03968, EC 4.2.1.33). Catalysed by 3-isopropylmalate/(R)-2-methylmalate dehydratase large subunit: EsVE80_20430; 3-isopropylmalate/(R)-2-methylmalate dehydratase small subunit: leuD (EsVE80_20420). Then: (2R,3S)-3-Isopropylmalate <=> 2-Isopropylmaleate + H2O (R04001, EC 4.2.1.33). Catalysed by 3-isopropylmalate/(R)-2-methylmalate dehydratase large subunit: EsVE80_20430; 3-isopropylmalate/(R)-2-methylmalate dehydratase small subunit: leuD.
Step 3: (2R,3S)-3-Isopropylmalate <=> 4-Methyl-2-oxopentanoate. (2R,3S)-3-Isopropylmalate + NAD+ <=> (2S)-2-Isopropyl-3-oxosuccinate + NADH + H+ (R04426, EC 1.1.1.85). Catalysed by 3-isopropylmalate dehydrogenase: leuB (EsVE80_20450). Then: 4-Methyl-2-oxopentanoate + CO2 <=> (2S)-2-Isopropyl-3-oxosuccinate (R01652). Non-enzymatic.

[Fatty acid biosynthesis, initiation (module M00082, complete in this genome)]
Step 1: Acetyl-CoA <=> Malonyl-CoA. ATP + Acetyl-CoA + HCO3- <=> ADP + Orthophosphate + Malonyl-CoA (R00742, EC 6.4.1.2). Catalysed by acetyl-CoA carboxylase, biotin carboxylase subunit: accC (EsVE80_11100); acetyl-CoA carboxylase carboxyl transferase subunit alpha: accA (EsVE80_11120); acetyl-CoA carboxylase carboxyl transferase subunit beta: accD (EsVE80_11110); acetyl-CoA carboxylase biotin carboxyl carrier protein: accB (EsVE80_11080).
Step 2: Malonyl-CoA <=> Malonyl-[acyl-carrier protein]. Malonyl-CoA + Acyl-carrier protein <=> CoA + Malonyl-[acyl-carrier protein] (R01626, EC 2.3.1.39). Catalysed by [acyl-carrier-protein] S-malonyltransferase: fabD (EsVE80_11050).
Step 3: From the substrate of step 1: Acetyl-CoA <=> Acetyl-[acyl-carrier protein]. Reaction R01624. No gene is listed for this step.
Step 4: Acetyl-[acyl-carrier protein] + Malonyl-[acyl-carrier protein] <=> Acetoacetyl-[acp]. Reaction R04355 (fabF), as in step 1 of module M00083.
* Alternative to steps 3-4: Acetyl-CoA + Malonyl-[acyl-carrier protein] <=> Acetoacetyl-[acp]. Acetyl-CoA + Malonyl-[acyl-carrier protein] <=> Acetoacetyl-[acp] + CoA + CO2 (R10707, EC 2.3.1.180). Catalysed by 3-oxoacyl-[acyl-carrier-protein] synthase III: fabH (EsVE80_11030).

[Pyruvate oxidation, pyruvate => acetyl-CoA (module M00307, complete in this genome)]
Step 1: Pyruvate + Thiamin diphosphate => 2-(alpha-Hydroxyethyl)thiamine diphosphate. Pyruvate + Thiamin diphosphate <=> 2-(alpha-Hydroxyethyl)thiamine diphosphate + CO2 (R00014, EC 1.2.4.1, 2.2.1.6). Catalysed by pyruvate dehydrogenase E1 component subunit alpha: pdhA (EsVE80_15050); pyruvate dehydrogenase E1 component subunit beta: pdhB (EsVE80_15040); acetolactate synthase I/II/III large subunit: ilvB, EsVE80_13150; acetolactate synthase I/III small subunit: ilvH.
Step 2: 2-(alpha-Hydroxyethyl)thiamine diphosphate + Enzyme N6-(lipoyl)lysine <=> [Dihydrolipoyllysine-residue acetyltransferase] S-acetyldihydrolipoyllysine + Thiamin diphosphate (R03270, EC 1.2.4.1). Catalysed by pyruvate dehydrogenase E1 component subunit alpha: pdhA; pyruvate dehydrogenase E1 component subunit beta: pdhB.
Step 3: [Dihydrolipoyllysine-residue acetyltransferase] S-acetyldihydrolipoyllysine => Acetyl-CoA + Enzyme N6-(dihydrolipoyl)lysine. Acetyl-CoA + Enzyme N6-(dihydrolipoyl)lysine <=> CoA + [Dihydrolipoyllysine-residue acetyltransferase] S-acetyldihydrolipoyllysine (R02569, EC 2.3.1.12). Catalysed by pyruvate dehydrogenase E2 component (dihydrolipoyllysine-residue acetyltransferase): aceF (EsVE80_15030).
* Alternative to steps 1-3: Pyruvate <=> Acetyl-CoA. Pyruvate + CoA + NAD+ <=> Acetyl-CoA + CO2 + NADH + H+ (R00209, EC 1.2.1.104). Catalysed by pyruvate dehydrogenase E1 component subunit alpha: pdhA; pyruvate dehydrogenase E1 component subunit beta: pdhB; dihydrolipoyl dehydrogenase: lpdA (EsVE80_15020); pyruvate dehydrogenase E2 component (dihydrolipoyllysine-residue acetyltransferase): aceF. Alternatively: 2 Reduced ferredoxin + Acetyl-CoA + CO2 + 2 H+ <=> 2 Oxidized ferredoxin + Pyruvate + CoA (R01196, EC 1.2.7.1). Catalysed by pyruvate-ferredoxin/flavodoxin oxidoreductase: EsVE80_11610. Alternatively: Pyruvate + CoA + Oxidized flavodoxin <=> Acetyl-CoA + CO2 + Reduced flavodoxin (R10866, EC 1.2.8.1). Catalysed by pyruvate-ferredoxin/flavodoxin oxidoreductase: EsVE80_11610.
Step 4: Enzyme N6-(dihydrolipoyl)lysine <=> Enzyme N6-(lipoyl)lysine. Enzyme N6-(dihydrolipoyl)lysine + NAD+ <=> Enzyme N6-(lipoyl)lysine + NADH + H+ (R07618, EC 1.8.1.4). Catalysed by dihydrolipoyl dehydrogenase: lpdA.

[Glycogen biosynthesis, glucose-1P => glycogen/starch (module M00854, complete in this genome)]
Step 1: D-Glucose 1-phosphate <=> UDP-glucose. UTP + D-Glucose 1-phosphate <=> Diphosphate + UDP-glucose (R00289, EC 2.7.7.9). Catalysed by UTP--glucose-1-phosphate uridylyltransferase: galU (EsVE80_08850).
Step 2: UDP-glucose <=> Amylose. Reaction R00292. No gene is listed for this step.
Step 3: From the substrate of step 1: D-Glucose 1-phosphate <=> ADP-glucose. ATP + D-Glucose 1-phosphate <=> Diphosphate + ADP-glucose (R00948, EC 2.7.7.27). Catalysed by glucose-1-phosphate adenylyltransferase: glgC_1 (EsVE80_15500), glgC_2 (EsVE80_15510).
Step 4: ADP-glucose <=> Amylose. ADP-glucose + Amylose <=> ADP + Amylose (R02421, EC 2.4.1.21). Catalysed by starch synthase: glgA (EsVE80_15490).
Step 5: Amylose <=> Starch (R02110, EC 2.4.1.18). Catalysed by 1,4-alpha-glucan branching enzyme: glgB (EsVE80_15520).

[C10-C20 isoprenoid biosynthesis, bacteria (module M00364, complete in this genome)]
Step 1: Dimethylallyl diphosphate + Isopentenyl diphosphate <=> Geranyl diphosphate. Dimethylallyl diphosphate + Isopentenyl diphosphate <=> Diphosphate + Geranyl diphosphate (R01658, EC 2.5.1.1). Catalysed by geranylgeranyl diphosphate synthase, type II: ispA (EsVE80_08240).
Step 2: Geranyl diphosphate + Isopentenyl diphosphate <=> trans,trans-Farnesyl diphosphate. Geranyl diphosphate + Isopentenyl diphosphate <=> Diphosphate + trans,trans-Farnesyl diphosphate (R02003, EC 2.5.1.10). Catalysed by geranylgeranyl diphosphate synthase, type II: ispA.
Step 3: trans,trans-Farnesyl diphosphate + Isopentenyl diphosphate <=> Geranylgeranyl diphosphate. trans,trans-Farnesyl diphosphate + Isopentenyl diphosphate <=> Diphosphate + Geranylgeranyl diphosphate (R02061, EC 2.5.1.29). Catalysed by geranylgeranyl diphosphate synthase, type II: ispA.

[Proline biosynthesis, glutamate => proline (module M00015, complete in this genome)]
Step 1: L-Glutamate <=> L-Glutamyl 5-phosphate. ATP + L-Glutamate <=> ADP + L-Glutamyl 5-phosphate (R00239, EC 2.7.2.11). Catalysed by glutamate 5-kinase: proB (EsVE80_01430).
Step 2: L-Glutamyl 5-phosphate <=> L-Glutamate 5-semialdehyde. L-Glutamate 5-semialdehyde + Orthophosphate + NADP+ <=> L-Glutamyl 5-phosphate + NADPH + H+ (R03313, EC 1.2.1.41). Catalysed by glutamate-5-semialdehyde dehydrogenase: proA (EsVE80_01420).
Step 3: L-Glutamate 5-semialdehyde <=> (S)-1-Pyrroline-5-carboxylate. L-Glutamate 5-semialdehyde <=> (S)-1-Pyrroline-5-carboxylate + H2O (R03314). Non-enzymatic.
Step 4: (S)-1-Pyrroline-5-carboxylate <=> L-Proline. L-Proline + NADP+ <=> (S)-1-Pyrroline-5-carboxylate + NADPH + H+ (R01251, EC 1.5.1.2). Catalysed by pyrroline-5-carboxylate reductase: proC1 (EsVE80_03270), proC (EsVE80_19790).

[Arginine biosynthesis, ornithine => arginine (module M00844, complete in this genome)]
Step 1: Carbamoyl phosphate + L-Ornithine <=> L-Citrulline. Carbamoyl phosphate + L-Ornithine <=> Orthophosphate + L-Citrulline (R01398, EC 2.1.3.3). Catalysed by ornithine carbamoyltransferase: arcB (EsVE80_10610).
Step 2: L-Citrulline + L-Aspartate <=> N-(L-Arginino)succinate. ATP + L-Citrulline + L-Aspartate <=> AMP + Diphosphate + N-(L-Arginino)succinate (R01954, EC 6.3.4.5). Catalysed by argininosuccinate synthase: argG (EsVE80_25080).
Step 3: N-(L-Arginino)succinate <=> L-Arginine + Fumarate. N-(L-Arginino)succinate <=> Fumarate + L-Arginine (R01086, EC 4.3.2.1). Catalysed by argininosuccinate lyase: argH (EsVE80_25090).

[Cysteine biosynthesis, serine => cysteine (module M00021, complete in this genome)]
Step 1: L-Serine <=> O-Acetyl-L-serine. L-Serine + Acetyl-CoA <=> O-Acetyl-L-serine + CoA (R00586, EC 2.3.1.30). Catalysed by serine O-acetyltransferase: cysE (EsVE80_01490).
Step 2: O-Acetyl-L-serine + Hydrogen sulfide <=> L-Cysteine. O-Acetyl-L-serine + Hydrogen sulfide <=> L-Cysteine + Acetate (R00897, EC 2.5.1.47). Catalysed by cysteine synthase: cysK (EsVE80_13040), cysM (EsVE80_20210).

[Phosphate acetyltransferase-acetate kinase pathway, acetyl-CoA => acetate (module M00579, complete in this genome)]
Step 1: Acetyl-CoA <=> Acetyl phosphate. Acetyl-CoA + Orthophosphate <=> CoA + Acetyl phosphate (R00230, EC 2.3.1.8). Catalysed by phosphate acetyltransferase: pta (EsVE80_18590).
Step 2: Acetyl phosphate <=> Acetate. ATP + Acetate <=> ADP + Acetyl phosphate (R00315, EC 2.7.2.1). Catalysed by acetate kinase: ackA (EsVE80_03160).

[Pentose phosphate pathway (Pentose phosphate cycle) (module M00004, partly present)]
Step 1: beta-D-Glucose 6-phosphate <=> D-Glucono-1,5-lactone 6-phosphate. Reaction R02736 (zwf), as in step 1 of module M00006. Alternatively: Reaction R10907 (zwf), as in step 1 of module M00006.
Step 2: D-Glucono-1,5-lactone 6-phosphate <=> 6-Phospho-D-gluconate. Reaction R02035 (EsVE80_04070), as in step 2 of module M00006.
Step 3: 6-Phospho-D-gluconate <=> D-Ribulose 5-phosphate. Reaction R01528 (gnd), as in step 3 of module M00006. Alternatively: Reaction R10221 (gnd), as in step 3 of module M00006.
Step 4: D-Ribulose 5-phosphate <=> D-Xylulose 5-phosphate (R01529, EC 5.1.3.1). Catalysed by ribulose-phosphate 3-epimerase: rpe (EsVE80_02420).
Step 5: From the product of step 3: D-Ribulose 5-phosphate <=> D-Ribose 5-phosphate. D-Ribose 5-phosphate <=> D-Ribulose 5-phosphate (R01056, EC 5.3.1.6). Catalysed by ribose 5-phosphate isomerase A: rpiA (EsVE80_23210).
Step 6: D-Ribose 5-phosphate + D-Xylulose 5-phosphate <=> Sedoheptulose 7-phosphate + D-Glyceraldehyde 3-phosphate. Sedoheptulose 7-phosphate + D-Glyceraldehyde 3-phosphate <=> D-Ribose 5-phosphate + D-Xylulose 5-phosphate (R01641, EC 2.2.1.1). Catalysed by transketolase: tktA (EsVE80_13060).
Step 7: Sedoheptulose 7-phosphate + D-Glyceraldehyde 3-phosphate <=> D-Erythrose 4-phosphate + D-Fructose 6-phosphate. Reaction R08575. No gene is listed for this step.
Step 8: D-Erythrose 4-phosphate + D-Xylulose 5-phosphate <=> D-Fructose 6-phosphate + D-Glyceraldehyde 3-phosphate. D-Fructose 6-phosphate + D-Glyceraldehyde 3-phosphate <=> D-Erythrose 4-phosphate + D-Xylulose 5-phosphate (R01067, EC 2.2.1.1). Catalysed by transketolase: tktA.
Step 9: D-Fructose 6-phosphate <=> alpha-D-Glucose 6-phosphate. Reaction R13199 (pgi), as in step 2 of module M00001.
Step 10: alpha-D-Glucose 6-phosphate <=> beta-D-Glucose 6-phosphate (R02739, EC 5.3.1.9). Catalysed by glucose-6-phosphate isomerase: pgi.

[Lysine biosynthesis, succinyl-DAP pathway, aspartate => lysine (module M00016, partly present)]
Step 1: L-Aspartate <=> 4-Phospho-L-aspartate. Reaction R00480 (EsVE80_06010), as in step 1 of module M00018.
Step 2: 4-Phospho-L-aspartate <=> L-Aspartate 4-semialdehyde. Reaction R02291 (asd), as in step 2 of module M00018.
Step 3: L-Aspartate 4-semialdehyde <=> (2S,4S)-4-Hydroxy-2,3,4,5-tetrahydrodipicolinate. L-Aspartate 4-semialdehyde + Pyruvate <=> (2S,4S)-4-Hydroxy-2,3,4,5-tetrahydrodipicolinate + H2O (R10147, EC 4.3.3.7). Catalysed by 4-hydroxy-tetrahydrodipicolinate synthase: dapA3 (EsVE80_05600).
Step 4: (2S,4S)-4-Hydroxy-2,3,4,5-tetrahydrodipicolinate <=> 2,3,4,5-Tetrahydrodipicolinate. 2,3,4,5-Tetrahydrodipicolinate + NAD+ + H2O <=> (2S,4S)-4-Hydroxy-2,3,4,5-tetrahydrodipicolinate + NADH + H+ (R04198, EC 1.17.1.8). Catalysed by 4-hydroxy-tetrahydrodipicolinate reductase: dapB (EsVE80_05590). Alternatively: 2,3,4,5-Tetrahydrodipicolinate + NADP+ + H2O <=> (2S,4S)-4-Hydroxy-2,3,4,5-tetrahydrodipicolinate + NADPH + H+ (R04199, EC 1.17.1.8). Catalysed by 4-hydroxy-tetrahydrodipicolinate reductase: dapB.
Step 5: 2,3,4,5-Tetrahydrodipicolinate <=> N-Succinyl-2-L-amino-6-oxoheptanedioate. Succinyl-CoA + 2,3,4,5-Tetrahydrodipicolinate + H2O <=> CoA + N-Succinyl-2-L-amino-6-oxoheptanedioate (R04365, EC 2.3.1.117). Catalysed by 2,3,4,5-tetrahydropyridine-2,6-dicarboxylate N-succinyltransferase: dapH (EsVE80_05580).
Step 6: N-Succinyl-2-L-amino-6-oxoheptanedioate <=> N-Succinyl-LL-2,6-diaminoheptanedioate. Reaction R04475. No gene is listed for this step.
Step 7: N-Succinyl-LL-2,6-diaminoheptanedioate <=> LL-2,6-Diaminoheptanedioate. N-Succinyl-LL-2,6-diaminoheptanedioate + H2O <=> Succinate + LL-2,6-Diaminoheptanedioate (R02734, EC 3.5.1.18). Catalysed by succinyl-diaminopimelate desuccinylase: pepV2 (EsVE80_10140).
Step 8: LL-2,6-Diaminoheptanedioate <=> meso-2,6-Diaminoheptanedioate (R02735, EC 5.1.1.7). Catalysed by diaminopimelate epimerase: EsVE80_05630.
Step 9: meso-2,6-Diaminoheptanedioate <=> L-Lysine. meso-2,6-Diaminoheptanedioate <=> L-Lysine + CO2 (R00451, EC 4.1.1.20). Catalysed by diaminopimelate decarboxylase: lysA (EsVE80_05620).

[Pimeloyl-ACP biosynthesis, BioC-BioH pathway, malonyl-ACP => pimeloyl-ACP (module M00572, partly present)]
Step 1: Malonyl-[acyl-carrier protein] <=> Malonyl-[acp] methyl ester. Reaction R09543. No gene is listed for this step.
Step 2: Malonyl-[acp] methyl ester <=> 3-Ketoglutaryl-[acp] methyl ester. Malonyl-[acp] methyl ester + Malonyl-[acyl-carrier protein] <=> 3-Ketoglutaryl-[acp] methyl ester + CO2 + Acyl-carrier protein (R10115, EC 2.3.1.179). Catalysed by 3-oxoacyl-[acyl-carrier-protein] synthase II: fabF.
Step 3: 3-Ketoglutaryl-[acp] methyl ester <=> 3-Hydroxyglutaryl-[acp] methyl ester. 3-Ketoglutaryl-[acp] methyl ester + NADPH + H+ <=> 3-Hydroxyglutaryl-[acp] methyl ester + NADP+ (R10116, EC 1.1.1.100). Catalysed by 3-oxoacyl-[acyl-carrier protein] reductase: EsVE80_01600, EsVE80_02480, fabG.
Step 4: 3-Hydroxyglutaryl-[acp] methyl ester <=> Enoylglutaryl-[acp] methyl ester. 3-Hydroxyglutaryl-[acp] methyl ester <=> Enoylglutaryl-[acp] methyl ester + H2O (R10117, EC 4.2.1.59). Catalysed by 3-hydroxyacyl-[acyl-carrier-protein] dehydratase: fabZ, fabZ2.
Step 5: Enoylglutaryl-[acp] methyl ester <=> Glutaryl-[acp] methyl ester. Enoylglutaryl-[acp] methyl ester + NADPH + H+ <=> Glutaryl-[acp] methyl ester + NADP+ (R10118, EC 1.3.1.10). Catalysed by enoyl-[acyl-carrier protein] reductase I: fabI.
Step 6: Glutaryl-[acp] methyl ester <=> 3-Ketopimeloyl-[acp] methyl ester. Glutaryl-[acp] methyl ester + Malonyl-[acyl-carrier protein] <=> 3-Ketopimeloyl-[acp] methyl ester + CO2 + Acyl-carrier protein (R10119, EC 2.3.1.179). Catalysed by 3-oxoacyl-[acyl-carrier-protein] synthase II: fabF.
Step 7: 3-Ketopimeloyl-[acp] methyl ester <=> 3-Hydroxypimeloyl-[acp] methyl ester. 3-Ketopimeloyl-[acp] methyl ester + NADPH + H+ <=> 3-Hydroxypimeloyl-[acp] methyl ester + NADP+ (R10120, EC 1.1.1.100). Catalysed by 3-oxoacyl-[acyl-carrier protein] reductase: EsVE80_01600, EsVE80_02480, fabG.
Step 8: 3-Hydroxypimeloyl-[acp] methyl ester <=> Enoylpimeloyl-[acp] methyl ester. 3-Hydroxypimeloyl-[acp] methyl ester <=> Enoylpimeloyl-[acp] methyl ester + H2O (R10121, EC 4.2.1.59). Catalysed by 3-hydroxyacyl-[acyl-carrier-protein] dehydratase: fabZ, fabZ2.
Step 9: Enoylpimeloyl-[acp] methyl ester <=> Pimeloyl-[acyl-carrier protein] methyl ester. Enoylpimeloyl-[acp] methyl ester + NADPH + H+ <=> Pimeloyl-[acyl-carrier protein] methyl ester + NADP+ (R10122, EC 1.3.1.10). Catalysed by enoyl-[acyl-carrier protein] reductase I: fabI.
Step 10: Pimeloyl-[acyl-carrier protein] methyl ester <=> Pimeloyl-[acyl-carrier protein]. Reaction R09725. No gene is listed for this step.

[De novo pyrimidine biosynthesis, glutamine (+ PRPP) => UMP (module M00051, partly present)]
Step 1: L-Glutamine <=> Carbamoyl phosphate. 2 ATP + L-Glutamine + HCO3- + H2O <=> 2 ADP + Orthophosphate + L-Glutamate + Carbamoyl phosphate (R00575, EC 6.3.5.5). Catalysed by carbamoyl-phosphate synthase large subunit: carB (EsVE80_12700); carbamoyl-phosphate synthase small subunit: pyraA (EsVE80_12710).
Step 2: Carbamoyl phosphate <=> N-Carbamoyl-L-aspartate. Carbamoyl phosphate + L-Aspartate <=> Orthophosphate + N-Carbamoyl-L-aspartate (R01397, EC 2.1.3.2). Catalysed by aspartate carbamoyltransferase catalytic subunit: pyrB (EsVE80_12730).
Step 3: N-Carbamoyl-L-aspartate <=> (S)-Dihydroorotate. (S)-Dihydroorotate + H2O <=> N-Carbamoyl-L-aspartate (R01993, EC 3.5.2.3). Catalysed by dihydroorotase: pyrC (EsVE80_12720).
Step 4: (S)-Dihydroorotate <=> Orotate. (S)-Dihydroorotate + Fumarate <=> Orotate + Succinate (R01867, EC 1.3.98.1). Catalysed by dihydroorotate dehydrogenase (fumarate): pyrDA (EsVE80_11910). Alternatively: (S)-Dihydroorotate + NAD+ <=> Orotate + H+ + NADH (R01869, EC 1.3.1.14). Catalysed by dihydroorotate dehydrogenase electron transfer subunit: pyrK (EsVE80_12690); dihydroorotate dehydrogenase (NAD+) catalytic subunit: pyrD (EsVE80_12680).
Step 5: Orotate + 5-Phospho-alpha-D-ribose 1-diphosphate <=> Orotidine 5'-phosphate. Orotidine 5'-phosphate + Diphosphate <=> Orotate + 5-Phospho-alpha-D-ribose 1-diphosphate (R01870, EC 2.4.2.10). Catalysed by orotate phosphoribosyltransferase: pyrE (EsVE80_12660).
Step 6: Orotidine 5'-phosphate <=> UMP. Orotidine 5'-phosphate <=> UMP + CO2 (R00965, EC 4.1.1.23). Catalysed by orotidine-5'-phosphate decarboxylase: pyrF (EsVE80_12670).

[Shikimate pathway, phosphoenolpyruvate + erythrose-4P => chorismate (module M00022, partly present)]
Step 1: Phosphoenolpyruvate + D-Erythrose 4-phosphate <=> 2-Dehydro-3-deoxy-D-arabino-heptonate 7-phosphate. Phosphoenolpyruvate + D-Erythrose 4-phosphate + H2O <=> 2-Dehydro-3-deoxy-D-arabino-heptonate 7-phosphate + Orthophosphate (R01826, EC 2.5.1.54). Catalysed by 3-deoxy-7-phosphoheptulonate synthase: aroH (EsVE80_05050); 3-deoxy-7-phosphoheptulonate synthase: aroF (EsVE80_12550).
Step 2: 2-Dehydro-3-deoxy-D-arabino-heptonate 7-phosphate <=> 3-Dehydroquinate. 2-Dehydro-3-deoxy-D-arabino-heptonate 7-phosphate <=> 3-Dehydroquinate + Orthophosphate (R03083, EC 4.2.3.4). Catalysed by 3-dehydroquinate synthase: aroB (EsVE80_12540).
Step 3: 3-Dehydroquinate <=> 3-Dehydroshikimate. 3-Dehydroquinate <=> 3-Dehydroshikimate + H2O (R03084, EC 4.2.1.10). Catalysed by 3-dehydroquinate dehydratase I: aroD (EsVE80_16210).
Step 4: 3-Dehydroshikimate <=> Shikimate. Reaction R02413. No gene is listed for this step.
Step 5: Shikimate <=> Shikimate 3-phosphate. ATP + Shikimate <=> ADP + Shikimate 3-phosphate (R02412, EC 2.7.1.71). Catalysed by shikimate kinase: aroK (EsVE80_12500).
Step 6: Shikimate 3-phosphate <=> 5-O-(1-Carboxyvinyl)-3-phosphoshikimate. Phosphoenolpyruvate + Shikimate 3-phosphate <=> Orthophosphate + 5-O-(1-Carboxyvinyl)-3-phosphoshikimate (R03460, EC 2.5.1.19). Catalysed by 3-phosphoshikimate 1-carboxyvinyltransferase: aroA (EsVE80_12510).
Step 7: 5-O-(1-Carboxyvinyl)-3-phosphoshikimate <=> Chorismate. 5-O-(1-Carboxyvinyl)-3-phosphoshikimate <=> Chorismate + Orthophosphate (R01714, EC 4.2.3.5). Catalysed by chorismate synthase: aroC (EsVE80_12530).

[C5 isoprenoid biosynthesis, mevalonate pathway (module M00095, partly present)]
Step 1: Acetyl-CoA <=> Acetoacetyl-CoA. Reaction R00238. No gene is listed for this step.
Step 2: Acetoacetyl-CoA + Acetyl-CoA <=> (S)-3-Hydroxy-3-methylglutaryl-CoA. (S)-3-Hydroxy-3-methylglutaryl-CoA + CoA <=> Acetyl-CoA + H2O + Acetoacetyl-CoA (R01978, EC 2.3.3.10). Catalysed by hydroxymethylglutaryl-CoA synthase: EsVE80_15830.
Step 3: (S)-3-Hydroxy-3-methylglutaryl-CoA <=> (R)-Mevalonate. Reaction R02082. No gene is listed for this step.
Step 4: (R)-Mevalonate <=> (R)-5-Phosphomevalonate. ATP + (R)-Mevalonate <=> ADP + (R)-5-Phosphomevalonate (R02245, EC 2.7.1.36). Catalysed by mevalonate kinase: mvk (EsVE80_20520).
Step 5: (R)-5-Phosphomevalonate <=> (R)-5-Diphosphomevalonate. ATP + (R)-5-Phosphomevalonate <=> ADP + (R)-5-Diphosphomevalonate (R03245, EC 2.7.4.2). Catalysed by phosphomevalonate kinase: EsVE80_20540.
Step 6: (R)-5-Diphosphomevalonate <=> Isopentenyl diphosphate. ATP + (R)-5-Diphosphomevalonate <=> ADP + Orthophosphate + Isopentenyl diphosphate + CO2 (R01121, EC 4.1.1.33). Catalysed by diphosphomevalonate decarboxylase: mvaD (EsVE80_20530).
Step 7: Isopentenyl diphosphate <=> Dimethylallyl diphosphate (R01123, EC 5.3.3.2). Catalysed by isopentenyl-diphosphate Delta-isomerase: fni (EsVE80_20550).

[Semi-phosphorylative Entner-Doudoroff pathway, gluconate => glycerate-3P (module M00308, partly present)]
Step 1: D-Gluconic acid <=> 2-Dehydro-3-deoxy-D-gluconate. Reaction R01538. No gene is listed for this step.
Step 2: 2-Dehydro-3-deoxy-D-gluconate <=> 2-Dehydro-3-deoxy-6-phospho-D-gluconate. ATP + 2-Dehydro-3-deoxy-D-gluconate <=> ADP + 2-Dehydro-3-deoxy-6-phospho-D-gluconate (R01541, EC 2.7.1.45). Catalysed by 2-dehydro-3-deoxygluconokinase: kdgK (EsVE80_07400).
Step 3: 2-Dehydro-3-deoxy-6-phospho-D-gluconate <=> D-Glyceraldehyde 3-phosphate + Pyruvate (R05605, EC 4.1.2.14). Catalysed by 2-dehydro-3-deoxyphosphogluconate aldolase / (4S)-4-hydroxy-2-oxoglutarate aldolase: eda-1 (EsVE80_07430).
Step 4: D-Glyceraldehyde 3-phosphate <=> 3-Phospho-D-glyceroyl phosphate. Reaction R01061 (gap), as in step 6 of module M00001.
Step 5: 3-Phospho-D-glyceroyl phosphate <=> 3-Phospho-D-glycerate. Reaction R01512 (pgk), as in step 7 of module M00001.

[Cysteine biosynthesis, methionine => cysteine (module M00609, partly present)]
Step 1: L-Methionine <=> S-Adenosyl-L-methionine. Orthophosphate + Diphosphate + S-Adenosyl-L-methionine <=> ATP + L-Methionine + H2O (R00177, EC 2.5.1.6). Catalysed by S-adenosylmethionine synthetase: metK (EsVE80_02690).
Step 2: S-Adenosyl-L-methionine <=> S-Adenosyl-L-homocysteine (R10404, EC 2.1.1.-). Catalysed by putative AdoMet-dependent methyltransferase: yrrT (EsVE80_20190).
Step 3: S-Adenosyl-L-homocysteine <=> S-Ribosyl-L-homocysteine. S-Adenosyl-L-homocysteine + H2O <=> S-Ribosyl-L-homocysteine + Adenine (R00194, EC 3.2.2.9). Catalysed by adenosylhomocysteine nucleosidase: mtnN (EsVE80_03560).
Step 4: S-Ribosyl-L-homocysteine <=> L-Homocysteine. S-Ribosyl-L-homocysteine <=> (S)-4,5-Dihydroxypentane-2,3-dione + L-Homocysteine (R01291, EC 4.4.1.21). Catalysed by S-ribosylhomocysteine lyase: luxS (EsVE80_20180).
Step 5: L-Homocysteine <=> L-Cystathionine. Reaction R10305. No gene is listed for this step.
Step 6: L-Cystathionine <=> L-Cysteine. Reaction R01001. No gene is listed for this step.

[Isoleucine biosynthesis, pyruvate => 2-oxobutanoate (module M00535, partly present)]
Step 1: Pyruvate <=> (R)-2-Methylmalate. Reaction R07399. No gene is listed for this step.
Step 2: (R)-2-Methylmalate <=> 2-Methylmaleate. (R)-2-Methylmalate <=> 2-Methylmaleate + H2O (R03896, EC 4.2.1.35). Catalysed by 3-isopropylmalate/(R)-2-methylmalate dehydratase large subunit: EsVE80_20430; 3-isopropylmalate/(R)-2-methylmalate dehydratase small subunit: leuD.
